. (ModelSEED/MicrobiomeNotebooks): Transport
Organism: Akkermansia muciniphila
63 reactions and 67 genes.
The model file names no subsystems; reactions are grouped by the subsystem or pathway that their identifiers have in BiGG, VMH, KEGG or MetaCyc, so a group may be only a fragment of its pathway.

1. Lead (Pb+2) ABC transporter (rxn10344_c0)
   H2O [cytosol] + ATP [cytosol] + Pb [cytosol] → ADP [cytosol] + Phosphate [cytosol] + H+ [cytosol] + Pb [extracellular]
   Genes: IKGMED_04535 or IKGMED_05590 or IKGMED_05650

2. phosphate ABC transporter permease protein (rxn11268_c0)
   PPi [cytosol] + H+ [cytosol] → PPi [extracellular] + H+ [extracellular]
   Genes: IKGMED_07250 or IKGMED_08400

3. salicin transport via PEP:Pyr PTS (rxn05647_c0)
   Phosphoenolpyruvate [cytosol] + Salicin [extracellular] ⇌ Pyruvate [cytosol] + Salicin-6P [cytosol]
   Genes: IKGMED_09065

4. D-glucosamine transport via PEP:Pyr PTS (rxn05569_c0)
   Phosphoenolpyruvate [cytosol] + GLUM [extracellular] ⇌ Pyruvate [cytosol] + D-Glucosamine phosphate [cytosol]
   Genes: IKGMED_09065

5. D-fructose transport via PEP:Pyr PTS (rxn05560_c0)
   Phosphoenolpyruvate [cytosol] + D-Fructose [extracellular] ⇌ Pyruvate [cytosol] + D-fructose-1-phosphate [cytosol]
   Genes: IKGMED_09065

6. mannitol transport via PEP:Pyr PTS (rxn05617_c0)
   Phosphoenolpyruvate [cytosol] + D-Mannitol [extracellular] ⇌ Pyruvate [cytosol] + D-mannitol-1-phosphate [cytosol]
   Genes: IKGMED_09065

7. maltose transport via PEP:Pyr PTS (rxn05607_c0)
   Phosphoenolpyruvate [cytosol] + Maltose [extracellular] ⇌ Pyruvate [cytosol] + maltose-6-phosphate [cytosol]
   Genes: IKGMED_09065

8. sucrose transport via PEP:Pyr PTS (rxn05655_c0)
   Phosphoenolpyruvate [cytosol] + Sucrose [extracellular] ⇌ Pyruvate [cytosol] + 6-Phosphosucrose [cytosol]
   Genes: IKGMED_09065

9. Galactitol transport via PEP:Pyr PTS (rxn05567_c0)
   Phosphoenolpyruvate [cytosol] + Dulcose [extracellular] ⇌ Pyruvate [cytosol] + Galactitol 1-phosphate [cytosol]
   Genes: IKGMED_09065

10. N-Acetyl-D-glucosamine transport via PEP:Pyr PTS (rxn05485_c0)
   Phosphoenolpyruvate [cytosol] + N-Acetyl-D-glucosamine [extracellular] ⇌ Pyruvate [cytosol] + N-Acetyl-D-glucosamine 6-phosphate [cytosol]
   Genes: IKGMED_09065

11. arbutin transport via PEP:Pyr PTS (rxn05501_c0)
   Phosphoenolpyruvate [cytosol] + Ursin [extracellular] ⇌ Pyruvate [cytosol] + Arbutin-6P [cytosol]
   Genes: IKGMED_09065

12. D-mannose transport via PEP:Pyr PTS (rxn05610_c0)
   Phosphoenolpyruvate [cytosol] + D-Mannose [extracellular] ⇌ Pyruvate [cytosol] + D-mannose-6-phosphate [cytosol]
   Genes: IKGMED_09065

13. trehalose transport via PEP:Pyr PTS (rxn02005_c0)
   Phosphoenolpyruvate [cytosol] + TRHL [extracellular] ⇌ Pyruvate [cytosol] + Trehalose 6-phosphate [cytosol]
   Genes: IKGMED_09065

14. pyruvate reversible transport via proton symport (rxn05469_c0)
   Pyruvate [extracellular] + H+ [extracellular] ⇌ Pyruvate [cytosol] + H+ [cytosol]

15. Cadmium-translocating P-type ATPase (rxn05516_c0), EC 3.6.3.3, 3.6.3.46, 3.A.3.-.-
   H2O [cytosol] + ATP [cytosol] + Cd2+ [cytosol] → ADP [cytosol] + Phosphate [cytosol] + H+ [cytosol] + Cd2+ [extracellular]
   Genes: IKGMED_04535 or IKGMED_05590 or IKGMED_05650

16. phosphate-transporting ATPase (rxn05145_c0), EC 3.6.3.27, 3.A.1.7.-, 7.3.2.1
   H2O [cytosol] + ATP [cytosol] + Phosphate [extracellular] → ADP [cytosol] + 2 Phosphate [cytosol] + H+ [cytosol]
   Genes: (IKGMED_06730 and (IKGMED_06720 or IKGMED_06740) and IKGMED_06725 and IKGMED_06735) or IKGMED_00835 or IKGMED_03490 or IKGMED_04975 or IKGMED_06070 or IKGMED_09085

17. zinc transport via ABC system (rxn05150_c0), EC 3.A.1.15.-, 7.2.2.s
   H2O [cytosol] + ATP [cytosol] + Zn2+ [extracellular] → ADP [cytosol] + Phosphate [cytosol] + Zn2+ [cytosol] + H+ [cytosol]
   Genes: IKGMED_00290

18. Zn2+:proton symport (rxn43657_c0)
   Zn2+ [extracellular] + H+ [extracellular] ⇌ Zn2+ [cytosol] + H+ [cytosol]
   Genes: IKGMED_07640 and IKGMED_07640

19. ferrichrome transport via ABC system (rxn05188_c0)
   H2O [cytosol] + ATP [cytosol] + Ferrichrome [extracellular] → ADP [cytosol] + Phosphate [cytosol] + H+ [cytosol] + Ferrichrome [cytosol]
   Genes: IKGMED_09935 and IKGMED_09940 and (IKGMED_09945 or IKGMED_09950)

20. L-alanine transport in via proton symport (rxn05496_c0)
   L-Alanine [extracellular] + H+ [extracellular] ⇌ L-Alanine [cytosol] + H+ [cytosol]
   Genes: IKGMED_00205

21. Alanine-Sodium symporter (rxn05215_c0)
   L-Alanine [extracellular] + Na+ [extracellular] ⇌ L-Alanine [cytosol] + Na+ [cytosol]
   Genes: IKGMED_00205

22. Gly-Cys ABC transporters (rxn12848_c0), EC 3.A.1.5.-
   H2O [cytosol] + ATP [cytosol] + Gly-Cys [extracellular] → ADP [cytosol] + Phosphate [cytosol] + H+ [cytosol] + Gly-Cys [cytosol]
   Genes: (IKGMED_01695 or IKGMED_09560) and (IKGMED_03490 or IKGMED_09555)

23. NADH dehydrogenase (ubiquinone-8 & 3.5 protons) (rxn10122_c0), EC 1.6.5.3
   NADH [cytosol] + 4.5 H+ [cytosol] + Ubiquinone-8 [cytosol] → NAD [cytosol] + 3.5 H+ [extracellular] + Ubiquinol-8 [cytosol]
   Genes: IKGMED_07975 and IKGMED_08280 and IKGMED_11115 and IKGMED_11110 and IKGMED_08260 and IKGMED_08270 and IKGMED_08275 and IKGMED_08285 and IKGMED_08295 and IKGMED_08265 and IKGMED_08290 and IKGMED_08255 and IKGMED_08300 and IKGMED_08250

24. D-alanine transport via proton symport (rxn05494_c0), EC 2.A.3.1.-
   H+ [extracellular] + D-Alanine [extracellular] ⇌ H+ [cytosol] + D-Alanine [cytosol]
   Genes: IKGMED_00205

25. Inorganic phosphate transporter (rxn05312_c0), EC 2.A.20.-.-
   Phosphate [cytosol] + H+ [cytosol] → Phosphate [extracellular] + H+ [extracellular]
   Genes: IKGMED_07250 or IKGMED_08400

26. D-glucose transport via PEP:Pyr PTS (rxn05226_c0)
   D-Glucose [extracellular] + Phosphoenolpyruvate [cytosol] → Pyruvate [cytosol] + D-glucose-6-phosphate [cytosol]
   Genes: IKGMED_09070 and IKGMED_10550 and IKGMED_09065

27. magnesium transport in/out via permease (no H+) (rxn05616_c0), EC 1.A.35.-.-
   Mg [cytosol] ⇌ Mg [extracellular]
   Genes: IKGMED_06195

28. L-fucose transport via proton symport (rxn05691_c0)
   H+ [extracellular] + L-Fucose [extracellular] ⇌ H+ [cytosol] + L-Fucose [cytosol]
   Genes: IKGMED_07980 or IKGMED_09460

29. sulfate transport in via proton symport (rxn05651_c0), EC 2.A.53.-.-
   Sulfate [extracellular] + H+ [extracellular] ⇌ Sulfate [cytosol] + H+ [cytosol]
   Genes: IKGMED_04355

30. ABC-type manganese permease complex (rxn05149_c0), EC 3.6.3.35, 3.A.1.15.-, 7.2.2.c
   H2O [cytosol] + ATP [cytosol] + Mn2+ [extracellular] → ADP [cytosol] + Phosphate [cytosol] + Mn2+ [cytosol] + H+ [cytosol]
   Genes: IKGMED_00300 and IKGMED_00300 and IKGMED_00305

31. Potassium uptake (rxn05206_c0), EC 1.A.1.-.-
   K+ [extracellular] ⇌ K+ [cytosol]
   Genes: IKGMED_06805 or IKGMED_09730

32. K(+)-importing ATPase (rxn08762_c0), EC 3.6.3.10, 3.6.3.12, 7.2.2.d
   H2O [cytosol] + ATP [cytosol] + K+ [extracellular] → ADP [cytosol] + Phosphate [cytosol] + H+ [cytosol] + K+ [cytosol]
   Genes: (IKGMED_04285 or IKGMED_05930) and (IKGMED_04295 or IKGMED_05940) and (IKGMED_04290 or IKGMED_05935)

33. Cob(1)alamin transport via ABC system (periplasm) (rxn08192_c0), EC 3.6.3.33
   H2O [cytosol] + ATP [cytosol] + Cbl [extracellular] → ADP [cytosol] + Phosphate [cytosol] + H+ [cytosol] + Cbl [cytosol]
   Genes: IKGMED_08670

34. hydrogenase (ubiquinone-8: 2 protons) (periplasm) (rxn08734_c0), EC 1.18.99.1
   2 H+ [cytosol] + H2 [cytosol] + Ubiquinone-8 [cytosol] → 2 H+ [extracellular] + Ubiquinol-8 [cytosol]
   Genes: IKGMED_08730 and IKGMED_10970

35. Nitrate reductase (Ubiquinol-8) (periplasm) (rxn09001_c0), EC 1.7.99.4
   H+ [extracellular] + Nitrate [cytosol] + Ubiquinol-8 [cytosol] → H2O [cytosol] + Nitrite [cytosol] + Ubiquinone-8 [cytosol]
   Genes: IKGMED_04970 or IKGMED_05210

36. cobalt (Co+2) transport via diffusion (extracellular to periplasm) (rxn08241_c0)
   Co2+ [cytosol] ⇌ Co2+ [extracellular]
   Genes: IKGMED_06195

37. 4-aminobutyrate/glutamate antiport (periplasm) (rxn08628_c0)
   L-Glutamate [extracellular] + GABA [cytosol] ⇌ L-Glutamate [cytosol] + GABA [extracellular]
   Genes: IKGMED_00190

38. chloride (Cl-1) transport via diffusion (extracellular to periplasm) (rxn08234_c0)
   Cl- [extracellular] ⇌ Cl- [cytosol]
   Genes: IKGMED_01935 or IKGMED_10555

39. Mercury (Hg+2) ABC transporter (periplasm) (rxn08715_c0)
   H2O [cytosol] + ATP [cytosol] + Hg2+ [cytosol] → ADP [cytosol] + Phosphate [cytosol] + H+ [cytosol] + Hg2+ [extracellular]
   Genes: IKGMED_04535 or IKGMED_05590 or IKGMED_05650

40. H2Ot5 (rxn05319_c0)
   H2O [extracellular] ⇌ H2O [cytosol]

41. Ammonia transport via diffusion (rxn05466_c0)
   NH3 [extracellular] ⇌ NH3 [cytosol]

42. Tetrathionate transport in via proton symport (rxn05730_c0)
   H+ [extracellular] + Tetrathionate [extracellular] ⇌ H+ [cytosol] + Tetrathionate [cytosol]

43. acetate reversible transport via proton symport (rxn05488_c0), EC 2.A.1.13.-
   Acetate [extracellular] + H+ [extracellular] ⇌ Acetate [cytosol] + H+ [cytosol]

44. formate transport in via proton symport (rxn05559_c0)
   Formate [extracellular] + H+ [extracellular] ⇌ Formate [cytosol] + H+ [cytosol]

45. ATP phosphohydrolase (ferric-ion-transporting) (rxn05195_c0), EC 3.6.3.30, 7.2.2.e
   H2O [cytosol] + ATP [cytosol] + fe3 [extracellular] → ADP [cytosol] + Phosphate [cytosol] + H+ [cytosol] + fe3 [cytosol]

46. O2 transport via diffusion (rxn05468_c0)
   O2 [extracellular] → O2 [cytosol]

47. CO2 transporter via diffusion (rxn05467_c0)
   CO2 [extracellular] ⇌ CO2 [cytosol]

48. ethanol transport via diffusion (extracellular to periplasm) (rxn08428_c0)
   Ethanol [cytosol] ⇌ Ethanol [extracellular]

49. TrnRxn_cpd03662 (rxn39175_c0)
   n-Butanol [cytosol] ⇌ n-Butanol [extracellular]

50. acetaldehyde transport via diffusion (extracellular to periplasm) (rxn08032_c0)
   Acetaldehyde [cytosol] ⇌ Acetaldehyde [extracellular]

51. hydrogen transport via diffusion (extracellular to periplasm) (rxn08691_c0)
   H2 [cytosol] ⇌ H2 [extracellular]

52. D-lactate transport via proton symport (periplasm) (rxn08350_c0)
   H+ [extracellular] + D-Lactate [extracellular] ⇌ H+ [cytosol] + D-Lactate [cytosol]

53. h2s transport (periplasm) (rxn08689_c0)
   H2S [cytosol] ⇌ H2S [extracellular]

54. sulfite transport via diffusion (extracellular to periplasm) (rxn09260_c0)
   Sulfite [cytosol] ⇌ Sulfite [extracellular]

55. thiosulfate transport via diffusion (extracellular to periplasm) (rxn09330_c0)
   H2S2O3 [cytosol] ⇌ H2S2O3 [extracellular]

56. melibiose transport in via symport (rxn05612_c0)
   H+ [extracellular] + Melibiose [extracellular] → H+ [cytosol] + Melibiose [cytosol]

57. Copper transport via ABC system (rxn10481_c0)
   H2O [cytosol] + ATP [cytosol] + Cu2+ [extracellular] → ADP [cytosol] + Phosphate [cytosol] + Cu2+ [cytosol] + H+ [cytosol]
   Genes: IKGMED_04535 or IKGMED_05590 or IKGMED_05650

58. Copper-transporting ATPase (rxn05528_c0), EC 3.6.3.-, 3.6.3.4, 3.A.3.-.-
   H2O [cytosol] + ATP [cytosol] + Cu2+ [cytosol] → ADP [cytosol] + Phosphate [cytosol] + Cu2+ [extracellular] + H+ [cytosol]
   Genes: IKGMED_04535 or IKGMED_05590 or IKGMED_05650

59. iron (II) transport via ABC system (rxn05555_c0)
   H2O [cytosol] + ATP [cytosol] + Fe2+ [extracellular] → ADP [cytosol] + Phosphate [cytosol] + H+ [cytosol] + Fe2+ [cytosol]
   Genes: IKGMED_05615

60. iron (II) transport via diffusion (extracellular to periplasm) (rxn08475_c0)
   Fe2+ [cytosol] ⇌ Fe2+ [extracellular]
   Genes: IKGMED_05615 or IKGMED_00650 or IKGMED_05615

61. cytochrome-bd oxidase (2 protons translocated) (rxn14419_c0)
   0.5 O2 [cytosol] + 4 H+ [cytosol] + cytochrome-bd-red [cytosol] → H2O [cytosol] + 2 H+ [extracellular] + cytochrome-bd-ox [cytosol]
   Genes: IKGMED_08730 and IKGMED_08725

62. cytochrome-bd reductase (ubiquinol: 2 protons) (rxn14418_c0)
   Ubiquinol-8 [cytosol] + cytochrome-bd-ox [cytosol] → 2 H+ [extracellular] + Ubiquinone-8 [cytosol] + cytochrome-bd-red [cytosol]
   Genes: IKGMED_08730 and IKGMED_08725

63. cytochrome-bd reductase (menaquinol: 2 protons) (rxn14420_c0)
   Menaquinol 8 [cytosol] + cytochrome-bd-ox [cytosol] → 2 H+ [extracellular] + Menaquinone 8 [cytosol] + cytochrome-bd-red [cytosol]
   Genes: IKGMED_08730 and IKGMED_08725

Genes: IKGMED_04535, IKGMED_05590, IKGMED_05650, IKGMED_07250, IKGMED_08400, IKGMED_09065, IKGMED_05615, IKGMED_06730, IKGMED_06720, IKGMED_06740, IKGMED_06725, IKGMED_06735, IKGMED_00835, IKGMED_03490, IKGMED_04975, IKGMED_06070, IKGMED_09085, IKGMED_00290, IKGMED_09935, IKGMED_09940, IKGMED_09945, IKGMED_09950, IKGMED_00205, IKGMED_01695, IKGMED_09560, IKGMED_09555, IKGMED_07975, IKGMED_08280, IKGMED_11115, IKGMED_11110, IKGMED_08260, IKGMED_08270, IKGMED_08275, IKGMED_08285, IKGMED_08295, IKGMED_08265, IKGMED_08290, IKGMED_08255, IKGMED_08300, IKGMED_08250, IKGMED_09070, IKGMED_10550, IKGMED_06195, IKGMED_07980, IKGMED_09460, IKGMED_04355, IKGMED_00300, IKGMED_00305, IKGMED_06805, IKGMED_09730, IKGMED_08730, IKGMED_08725, IKGMED_00650, IKGMED_04285, IKGMED_05930, IKGMED_04295, IKGMED_05940, IKGMED_04290, IKGMED_05935, IKGMED_08670, IKGMED_10970, IKGMED_04970, IKGMED_05210, IKGMED_00190, IKGMED_01935, IKGMED_10555, IKGMED_07640